# Streptomycin biosynthesis - Francisella tularensis subsp. tularensis SCHU S4 NR-28534
KEGG pathway ftq00521
Organism: Francisella tularensis subsp. tularensis SCHU S4 NR-28534 (Prokaryotes > Bacteria > other Gammaproteobacteria > Francisella)
Genes are placed on KEGG's reference pathway by orthology. The organism may not use every step.
Class: Metabolism > Biosynthesis of other secondary metabolites

Streptomycin is an aminocyclitol-aminoglycoside antibiotic produced by Streptomyces griseus. Streptomycin consists of aminocyclitol (streptidine), 6-deoxyhexose (streptose), and N-methyl-L-glucosamine moieties, which are formed by independent biosynthetic pathways. All of the moieties are derived from D-glucose. The streptidine moiety is synthesized via myo-inositol, which is then oxidized at C-1 and transaminated to give scyllo-inosamine. After phosphorylation, the compound is transamidinated by arginine. The same procedure is repeated at the C-3 position. The streptose moiety is made from D-glucose via a dTDP-glucose pathway. The exact biosynthetic route for the N-methyl-L-glucosamine moiety is unknown, though the biosynthetic gene cluster have been proposed.

dTDP-L-Rha biosynthesis, Glc-1P => dTDP-L-Rha (module M00793, partly present)
1) D-Glucose 1-phosphate => dTDP-glucose. dTTP + D-Glucose 1-phosphate <=> Diphosphate + dTDP-glucose (R02328, EC 2.7.7.24). Catalysed by glucose-1-phosphate thymidylyltransferase: rfbA (RO31_1706).
2) dTDP-glucose => dTDP-4-oxo-6-deoxy-D-glucose. dTDP-glucose <=> dTDP-4-oxo-6-deoxy-D-glucose + H2O (R06513, EC 4.2.1.46). Catalysed by dTDP-glucose 4,6-dehydratase: rfbB (RO31_1703).
3) dTDP-4-oxo-6-deoxy-D-glucose => dTDP-4-dehydro-beta-L-rhamnose. Reaction R06514. No gene is listed for this step.
4) dTDP-4-dehydro-beta-L-rhamnose => dTDP-L-rhamnose. Reaction R02777. No gene is listed for this step.

Further reactions
  D-Glucose 1-phosphate <=> D-Glucose 6-phosphate (R08639, EC 5.4.2.2). Catalysed by phosphoglucomutase: pgm (RO31_0466).
  1D-myo-Inositol 3-phosphate => myo-Inositol. 1D-myo-Inositol 3-phosphate + H2O <=> myo-Inositol + Orthophosphate (R01187, EC 3.1.3.25). Catalysed by myo-inositol-1(or 4)-monophosphatase: RO31_1617.
  D-Glucose => D-Glucose 6-phosphate. ATP + D-Glucose <=> ADP + D-Glucose 6-phosphate (R00299, EC 2.7.1.2). Catalysed by glucokinase: glk (RO31_1515); glucokinase: RO31_0804, RO31_1071.
